Galactose metabolism in an organism or community that the file does not name
Subsystem of Bacteroides_52 (cgj-tang/MAMBO_MCMC_run), a genome-scale metabolic model of an organism or community that the file does not name. It holds 9 reactions and 11 genes.
The model file names no subsystems; reactions are grouped by the subsystem or pathway that their identifiers have in BiGG, VMH, KEGG or MetaCyc, so a group may be only a fragment of its pathway.

reaction | equation | compartment | EC | gene rule | PMID
rxn02314_c0: ATP:D-tagatose-6-phosphate 1-phosphotransferase | ATP + D-Tagatose 6-phosphate ⇌ ADP + D-Tagatose 1,6-biphosphate | cytosol_0 | 2.7.1.11, 2.7.1.144, 2.7.1.56 | (kb|g.3043.peg.592) or (kb|g.3043.peg.2365) or (kb|g.3043.peg.2268) or (kb|g.3043.peg.1492) | -
rxn00214_c0: UDPglucose 4-epimerase | UDP-glucose ⇌ UDP-galactose | cytosol_0 | 5.1.3.2 | (kb|g.3043.peg.715) or (kb|g.3043.peg.690) | -
rxn00358_c0: UDP-D-galactopyranose furanomutase | UDP-galactose ⇌ UDP-D-galacto-1,4-furanose | cytosol_0 | 5.4.99.9 | kb|g.3043.peg.1204 | -
rxn03838_c0: rxn03838 | H2O + Manninotriose → Galactose + Melibiose | cytosol_0 | 3.2.1.22 | (kb|g.3043.peg.2368) or (kb|g.3043.peg.1704) | -
rxn00808_c0: ATP:D-galactose 1-phosphotransferase | ATP + Galactose ⇌ ADP + D-Galactose 1-phosphate | cytosol_0 | 2.7.1.6 | kb|g.3043.peg.2567 | -
rxn00817_c0: alpha-D-Glucoside glucohydrolase | H2O + Melibiose ⇌ D-Glucose + Galactose | cytosol_0 | 3.2.1.22 | (kb|g.3043.peg.2368) or (kb|g.3043.peg.1704) | -
rxn02596_c0: a-galactosidase (stachyose) | H2O + Stachyose → Galactose + Melitose | cytosol_0 | 3.2.1.22 | (kb|g.3043.peg.2368) or (kb|g.3043.peg.1704) | -
rxn01737_c0: Raffinose fructohydrolase | H2O + Melitose → D-Fructose + Melibiose | cytosol_0 | 3.2.1.26 | kb|g.3043.peg.264 | -
rxn00818_c0: Raffinose galactohydrolase | H2O + Melitose → Sucrose + Galactose | cytosol_0 | 3.2.1.22 | (kb|g.3043.peg.2368) or (kb|g.3043.peg.1704) | -